Gut microbiome atlas model msp_0221: Phenylpropanoid biosynthesis
Organism: Acidaminococcus intestini (metagenomic species pangenome msp_0221)
3 reactions.
The model file names no subsystems; reactions are grouped by the subsystem or pathway that their identifiers have in BiGG, VMH, KEGG or MetaCyc, so a group may be only a fragment of its pathway.

reaction | equation | compartment | EC | gene rule | PMID
phenylacrylic acid decarboxylase | H+ + 4-Coumarate -> CO2 + 4-Vinylphenol | cytosol | 4.1.1.- | - | -
rxn02415 | H+ + Caffeate -> CO2 + 3,4-Dihydroxystyrene | cytosol | 4.1.1.- | - | -
beta-D-Glucosyl-2-coumarinate glucohydrolase | H2O + beta-D-Glucosyl-2-coumarinate -> D-Glucose + 2-Coumarinate | cytosol | 3.2.1.21 | - | -